AGORA2 Streptococcus agalactiae MRI Z1 199: Nucleotide interconversion
Organism: Streptococcus agalactiae MRI Z1 199
66 reactions and 47 genes.

1. Adenylate Kinase, EC 2.7.4.3
   AMP + ATP <=> 2 ADP  (cytosol)
   Genes: 1154836.3.935_17.peg
   Rhea 12976; KEGG R00127; MetaNetX MNXR95450

2. Adentylate Kinase (GTP), EC 2.7.4.10, 2.7.4.4
   AMP + GTP <=> ADP + GDP  (cytosol)
   Genes: 1154836.3.935_17.peg
   MetaNetX MNXR95452

3. Adenylate Cyclase, EC 4.6.1.1
   ATP => 3,5-cyclic AMP(1-) + Diphosphate  (cytosol)
   Genes: (WP_000149079.1 or SAG0112_RS114185) or (WP_000149079.1 or SAG0112_RS114185)
   Rhea 15392; KEGG R00089; MetaNetX MNXR95444

4. ADPribose Diphosphatase, EC 3.6.1.13
   ADPribose + H2O => AMP + 2 H+ + alpha-D-Ribose 5-phosphate  (cytosol)
   Genes: QOR44_RS07540 or SAG0112_RS118850
   MetaNetX MNXR95480

5. 3, 5-Bisphosphate Nucleotidase, EC 3.1.3.7, 3.1.3.97
   H2O + adenosine 3,5-bismonophosphate(4-) => AMP + phosphate  (cytosol)
   Rhea 10043; KEGG R00188; MetaNetX MNXR96321

6. ATPcytidine 5-Phosphotransferase, EC 2.7.1.213, 2.7.1.48
   ATP + Cytidine => ADP + CMP + H+  (cytosol)
   Genes: SAG0112_RS111925 or udk
   Rhea 24677; KEGG R00513; MetaNetX MNXR97041

7. cytidine kinase (GTP), EC 2.7.1.213, 2.7.1.48
   Cytidine + GTP => CMP + GDP + H+  (cytosol)
   Genes: SAG0112_RS111925 or udk
   Rhea 28165; KEGG R00517; MetaNetX MNXR97042

8. Cytidylate Kinase (CMP), EC 2.7.4.14, 2.7.4.25
   ATP + CMP <=> ADP + CDP  (cytosol)
   Genes: WP_001084715.1 or SAG0112_RS118300
   Rhea 11603; KEGG R00512; MetaNetX MNXR97047

9. adenylate kinase (CTP)
   AMP + CTP <=> ADP + CDP  (cytosol)
   Genes: 1154836.3.935_17.peg

10. Nucleoside-Diphosphate Kinase (ATP:CDP), EC 2.7.4.6
   ATP + CDP <=> ADP + CTP  (cytosol)
   Genes: SAG0112_RS111580 or ndk
   Rhea 25240; KEGG R00570; MetaNetX MNXR101936

11. ribonucleoside-triphosphate reductase (CTP), EC 1.17.4.2
   CTP + Reduced thioredoxin => dCTP + H2O + Oxidized thioredoxin  (cytosol)
   Genes: SAG0112_RS116685
   KEGG R02022; MetaNetX MNXR104076

12. adenylate kinase (dCTP)
   AMP + dCTP <=> ADP + dCDP  (cytosol)
   Genes: 1154836.3.935_17.peg

13. Cytidylate Kinase (dCMP), EC 2.7.4.13, 2.7.4.14, 2.7.4.25
   ATP + dCMP <=> ADP + dCDP  (cytosol)
   Genes: WP_001084715.1 or SAG0112_RS118300
   Rhea 25097; KEGG R01665; MetaNetX MNXR97053

14. Nucleoside-Diphosphate Kinase (ATP:dCDP), EC 2.7.4.6
   ATP + dCDP <=> ADP + dCTP  (cytosol)
   Genes: SAG0112_RS111580 or ndk
   Rhea 27681; KEGG R02326; MetaNetX MNXR101939

15. Ribonucleoside-Diphosphate Reductase (CDP), EC 1.17.4.1
   CDP + Reduced thioredoxin => dCDP + H2O + Oxidized thioredoxin  (cytosol)
   Genes: (SAG0112_RS111960 or SAG0112_RS120390) and (SAG0112_RS113130 or SAG0112_RS120385) and (SAG0112_RS111965 or SAG0112_RS120380)
   KEGG R02024; MetaNetX MNXR104064

16. Deoxyuridine Kinase (ATP:Deoxyuridine), EC 2.7.1.145, 2.7.1.21
   ATP + Deoxyuridine => ADP + dUMP + H+  (cytosol)
   Genes: SAG0112_RS114270 or QOR44_RS05390
   Rhea 28209; KEGG R02099; MetaNetX MNXR97817

17. Thymidylate Synthase, EC 2.1.1.45
   dUMP + 5,10-Methylenetetrahydrofolate => 7,8-Dihydrofolate + dTMP  (cytosol)
   Genes: 1154836.3.510_20.peg
   KEGG R02101; MetaNetX MNXR104889

18. DTMP Kinase, EC 2.7.4.12, 2.7.4.13, 2.7.4.9
   ATP + dTMP => ADP + dTDP  (cytosol)
   Genes: WP_000715592.1 or SAG0112_RS119005
   Rhea 13520; KEGG R02094; MetaNetX MNXR97804

19. adenylate kinase (dTTP)
   AMP + dTTP <=> ADP + dTDP  (cytosol)
   Genes: 1154836.3.935_17.peg

20. Nucleoside-Diphosphate Kinase (ATP:dTDP), EC 2.7.4.6
   ATP + dTDP <=> ADP + dTTP  (cytosol)
   Genes: SAG0112_RS111580 or ndk
   Rhea 27685; KEGG R02093; MetaNetX MNXR101937

21. ATP:dUMP Phosphotransferase, EC 3.2.1.18
   ATP + dUMP <=> ADP + dUDP  (cytosol)
   Genes: gmk or SAG0112_RS120200
   MetaNetX MNXR70065

22. adenylate kinase (dUTP)
   AMP + dUTP <=> ADP + dUDP  (cytosol)
   Genes: 1154836.3.935_17.peg

23. Nucleoside-Diphosphate Kinase (ATP:dUDP), EC 2.7.4.6
   ATP + dUDP <=> ADP + dUTP  (cytosol)
   Genes: SAG0112_RS111580 or ndk
   Rhea 28585; KEGG R02331; MetaNetX MNXR101938

24. Deoxyuridine Phosphorylase, EC 2.4.2.1, 2.4.2.2, 2.4.2.3, 2.4.2.4
   Deoxyuridine + phosphate <=> 2-Deoxy-D-ribose 1-phosphate + uracil  (cytosol)
   Genes: (SAG0112_RS117060 or SAG0112_RS117070) or (WP_000173383.1 or deoD)
   Rhea 22827; KEGG R02484; MetaNetX MNXR97818

25. Nucleoside-Diphosphate Kinase (ATP:GDP), EC 2.7.4.6
   ATP + GDP <=> ADP + GTP  (cytosol)
   Genes: SAG0112_RS111580 or ndk
   Rhea 27689; KEGG R00330; MetaNetX MNXR96119

26. Nucleoside-Diphosphate Kinase (ATP:DIDP), EC 2.7.4.6
   ATP + dIDP <=> ADP + dITP(4-)  (cytosol)
   Genes: ndk
   Rhea 30942; KEGG R03530; MetaNetX MNXR101934

27. Nucleoside-Diphosphate Kinase (ATP:UDP), EC 2.7.4.6
   ATP + UDP <=> ADP + UTP  (cytosol)
   Genes: 1154836.3.1836_16.peg
   Rhea 25101; KEGG R00156; MetaNetX MNXR101935

28. CTP Synthase (NH3), EC 6.3.4.2
   ATP + Ammonium + UTP => ADP + CTP + 2 H+ + phosphate  (cytosol)
   Genes: SAG0112_RS117580 or (WP_000514045.1 or SAG0112_RS117670)
   Rhea 16600; KEGG R00571; MetaNetX MNXR96944

29. UTPcytidine 5-phosphotransferase, EC 2.7.1.48
   Cytidine + UTP => CMP + H+ + UDP  (cytosol)
   Genes: SAG0112_RS111925 or udk
   MetaNetX MNXR73672

30. ribonucleoside-triphosphate reductase (UTP), EC 1.17.4.2
   Reduced thioredoxin + UTP => dUTP + H2O + Oxidized thioredoxin  (cytosol)
   Genes: SAG0112_RS116685
   KEGG R02023; MetaNetX MNXR104079

31. Uridine triphosphate:AMP phosphotransferase, EC 2.7.4.10
   AMP + UTP <=> ADP + UDP  (cytosol)
   Genes: 1154836.3.935_17.peg
   MetaNetX MNXR73615

32. ATP:nucleoside-phosphate phosphotransferase
   ATP + Nucleoside phosphate <=> ADP + Nucleoside diphosphate  (cytosol)
   Genes: gmk or SAG0112_RS120200

33. 5-Nucleotidase (AMP), EC 3.1.3.5
   AMP + H2O => Adenosine + phosphate  (cytosol)
   Genes: SAG0112_RS117900
   Rhea 29378; KEGG R00183; MetaNetX MNXR102037

34. Adenosine Kinase, EC 2.7.1.20, 2.7.1.74
   Adenosine + ATP => ADP + AMP + H+  (cytosol)
   Genes: WP_000930248.1 or SAG0112_RS118655
   Rhea 20827; KEGG R00185; MetaNetX MNXR95456

35. Purine-Nucleoside Phosphorylase (Adenosine), EC 2.4.2.1
   Adenosine + phosphate <=> Adenine + alpha-D-Ribose 1-phosphate  (cytosol)
   Genes: (SAG0112_RS117060 or SAG0112_RS117070) or (deoD or WP_000173383.1)
   Rhea 27645; KEGG R01561; MetaNetX MNXR103343

36. Purine-Nucleoside Phosphorylase (Xanthosine), EC 2.4.2.-, 2.4.2.1
   phosphate + xanthosine <=> alpha-D-Ribose 1-phosphate + Xanthine  (cytosol)
   Genes: (SAG0112_RS117070 or SAG0112_RS117060) or (WP_000173383.1 or deoD)
   Rhea 27641; KEGG R02297; MetaNetX MNXR103349

37. Ribonucleoside-Diphosphate Reductase (ADP), EC 1.17.4.1
   ADP + Reduced thioredoxin => dADP + H2O + Oxidized thioredoxin  (cytosol)
   Genes: (SAG0112_RS120390 or SAG0112_RS111960) and (SAG0112_RS120385 or SAG0112_RS113130) and (SAG0112_RS120380 or SAG0112_RS111965)
   KEGG R02017; MetaNetX MNXR104060

38. adenylate kinase (dATP)
   AMP + dATP <=> ADP + dADP  (cytosol)
   Genes: 1154836.3.935_17.peg

39. guanylate kinase (GMPdATP), EC 2.7.4.8
   dATP + GMP <=> dADP + GDP  (cytosol)
   Genes: SAG0112_RS120200 or gmk
   MetaNetX MNXR69139

40. Nucleoside-Diphosphate Kinase (ATP:dADP), EC 2.7.4.6
   ATP + dADP <=> ADP + dATP  (cytosol)
   Genes: SAG0112_RS111580 or ndk
   Rhea 27677; KEGG R01137; MetaNetX MNXR101940

41. ATP:AMP Phosphotransferase Ec:2.7.4.11
   ATP + dAMP(2-) <=> ADP + dADP  (cytosol)
   Genes: SAG0112_RS115770 or WP_001050420.1
   MetaNetX MNXR68634

42. Ribonucleoside-Diphosphate Reductase (GDP), EC 1.17.4.1
   GDP + Reduced thioredoxin => dGDP + H2O + Oxidized thioredoxin  (cytosol)
   Genes: (SAG0112_RS111965 or SAG0112_RS120380) and (SAG0112_RS111960 or SAG0112_RS120390) and (SAG0112_RS113130 or SAG0112_RS120385)
   KEGG R02019; MetaNetX MNXR104062

43. adenylate kinase (dGTP)
   AMP + dGTP <=> ADP + dGDP  (cytosol)
   Genes: 1154836.3.935_17.peg

44. Deoxyguanylate Kinase (dGMP:ATP), EC 2.7.4.12, 2.7.4.13, 2.7.4.8
   ATP + dGMP <=> ADP + dGDP  (cytosol)
   Genes: (gmk or SAG0112_RS120200) or (SAG0112_RS120200 or gmk)
   Rhea 12700; KEGG R02090; MetaNetX MNXR97320

45. Nucleoside-Diphosphate Kinase (ATP:dGDP), EC 2.7.4.6
   ATP + dGDP <=> ADP + dGTP  (cytosol)
   Genes: SAG0112_RS111580 or ndk
   Rhea 27693; KEGG R01857; MetaNetX MNXR96118

46. Nucleoside triphosphate tripolyhydrolase, EC 3.1.5.1
   dGTP + H2O => Deoxyguanosine + triphosphate(5-)  (cytosol)
   Genes: SAG0112_RS114860
   MetaNetX MNXR69563

47. ATP:Deoxyguanosine 5-Phosphotransferase, EC 2.7.1.113
   ATP + Deoxyguanosine => ADP + dGMP + H+  (cytosol)
   Genes: ((WP_000909526.1 or SAG0112_RS113430) and SAG0112_RS113430) or SAG0112_RS113430
   MetaNetX MNXR1527

48. 5-Nucleotidase (dGMP), EC 3.1.3.5, 3.1.3.89
   dGMP + H2O => Deoxyguanosine + phosphate  (cytosol)
   Genes: SAG0112_RS117900
   Rhea 29382; KEGG R01968; MetaNetX MNXR102038

49. adenylate kinase (Inorganic triphosphate), EC 2.7.4.3
   AMP + triphosphate(5-) <=> ADP + Diphosphate  (cytosol)
   Genes: SAG0112_RS115770 or WP_001050420.1
   MetaNetX MNXR480

50. Ribonucleoside-Diphosphate Reductase (UDP), EC 1.17.4.1
   Reduced thioredoxin + UDP => dUDP + H2O + Oxidized thioredoxin  (cytosol)
   Genes: (SAG0112_RS120385 or SAG0112_RS113130) and (SAG0112_RS120390 or SAG0112_RS111960) and (SAG0112_RS120380 or SAG0112_RS111965)
   KEGG R02018; MetaNetX MNXR104066

51. ribonucleoside-triphosphate reductase (ATP), EC 1.17.4.2
   ATP + Reduced thioredoxin => dATP + H2O + Oxidized thioredoxin  (cytosol)
   Genes: SAG0112_RS116685
   KEGG R02014; MetaNetX MNXR104070

52. ribonucleoside-triphosphate reductase (GTP), EC 1.17.4.2
   GTP + Reduced thioredoxin => dGTP + H2O + Oxidized thioredoxin  (cytosol)
   Genes: SAG0112_RS116685
   KEGG R02020; MetaNetX MNXR104073

53. Thymidine Kinase (ATP:Thymidine), EC 2.7.1.145, 2.7.1.21
   ATP + Thymidine => ADP + dTMP + H+  (cytosol)
   Genes: SAG0112_RS114270 or QOR44_RS05390
   KEGG R01567; MetaNetX MNXR104885

54. UMP Kinase, EC 2.7.4.14, 2.7.4.22, 2.7.4.4
   ATP + UMP <=> ADP + UDP  (cytosol)
   Genes: (WP_001050420.1 or SAG0112_RS115770) or (gmk or SAG0112_RS120200)
   KEGG R00158; MetaNetX MNXR105118

55. Adenylosuccinate Synthase, EC 6.3.4.4
   L-aspartate + GTP + IMP => N6-(1,2-Dicarboxyethyl)-AMP + GDP + 2 H+ + phosphate  (cytosol)
   Genes: 1154836.3.1431.peg
   Rhea 15756; KEGG R01135; MetaNetX MNXR95495

56. ITPcytidine 5-phosphotransferase, EC 2.7.4.14
   Cytidine + ITP(3-) => CMP + H+ + IDP(3-)  (cytosol)
   Genes: WP_001084715.1 or SAG0112_RS118300
   MetaNetX MNXR73711

57. Nucleoside-Diphosphate Kinase (ATP:IDP), EC 2.7.4.6
   ATP + IDP(3-) <=> ADP + ITP(3-)  (cytosol)
   Genes: SAG0112_RS111580 or ndk
   Rhea 30350; KEGG R00722; MetaNetX MNXR101941

58. Deoxyadenosine Deaminase, EC 3.5.4.4
   2-deoxyadenosine + H2O + H+ => Deoxyinosine + Ammonium  (cytosol)
   Genes: WP_017647578.1 or SAG0112_RS114985
   Rhea 28193; KEGG R02556; MetaNetX MNXR97076

59. Deoxyadenosine Kinase, EC 2.7.1.145, 2.7.1.74, 2.7.1.76
   ATP + 2-deoxyadenosine => ADP + dAMP(2-) + H+  (cytosol)
   Genes: SAG0112_RS113430 and (WP_000909526.1 or SAG0112_RS113430)
   Rhea 23455; KEGG R02089; MetaNetX MNXR97079

60. 5-Nucleotidase (dAMP), EC 3.1.3.5, 3.1.3.89
   dAMP(2-) + H2O => 2-deoxyadenosine + phosphate  (cytosol)
   Genes: SAG0112_RS117900
   Rhea 29374; KEGG R02088; MetaNetX MNXR102036

61. Guanylate Kinase (GMP:ATP), EC 2.7.4.8
   ATP + GMP <=> ADP + GDP  (cytosol)
   Genes: (gmk or SAG0112_RS120200) or (SAG0112_RS120200 or gmk)
   Rhea 20783; KEGG R00332; MetaNetX MNXR100144

62. GMP Reductase, EC 1.7.1.7
   GMP + 2 H+ + NADPH => IMP + NADP+ + Ammonium  (cytosol)
   Genes: 1154836.3.1268.peg
   Rhea 17188; KEGG R01134; MetaNetX MNXR100382

63. IMP Dehydrogenase, EC 1.1.1.205
   H2O + IMP + NAD+ => H+ + NADH + Xanthosine 5-phosphate  (cytosol)
   Genes: 1154836.3.1896_19.peg
   Rhea 11711; KEGG R01130; MetaNetX MNXR100830

64. GMP Synthase, EC 6.3.5.2
   ATP + L-glutamine + H2O + Xanthosine 5-phosphate => AMP + L-glutamate + GMP + 2 H+ + Diphosphate  (cytosol)
   Genes: 1154836.3.835_17.peg
   Rhea 11683; KEGG R01231; MetaNetX MNXR100384

65. 5-Nucleotidase (GMP), EC 3.1.3.5
   GMP + H2O => Guanosine + phosphate  (cytosol)
   Genes: SAG0112_RS117900
   Rhea 27717; KEGG R01227; MetaNetX MNXR100381

66. 5-Nucleotidase (XMP), EC 3.1.3.5
   H2O + Xanthosine 5-phosphate => phosphate + xanthosine  (cytosol)
   Genes: SAG0112_RS117900
   Rhea 28533; KEGG R02719; MetaNetX MNXR102029

Genes: 1154836.3.935_17.peg, SAG0112_RS115770, WP_001050420.1, WP_000149079.1, SAG0112_RS114185, WP_000930248.1, SAG0112_RS118655, QOR44_RS07540, SAG0112_RS118850, 1154836.3.1431.peg, SAG0112_RS117580, WP_000514045.1, SAG0112_RS117670, SAG0112_RS111925, udk, WP_001084715.1, SAG0112_RS118300, WP_017647578.1, SAG0112_RS114985, SAG0112_RS113430, WP_000909526.1, gmk, SAG0112_RS120200, WP_000715592.1, SAG0112_RS119005, SAG0112_RS114270, QOR44_RS05390, SAG0112_RS117060, SAG0112_RS117070, WP_000173383.1, deoD, 1154836.3.1268.peg, 1154836.3.835_17.peg, 1154836.3.1896_19.peg, SAG0112_RS111580, ndk, 1154836.3.1836_16.peg, SAG0112_RS117900, SAG0112_RS114860, SAG0112_RS120390, SAG0112_RS111960, SAG0112_RS120385, SAG0112_RS113130, SAG0112_RS120380, SAG0112_RS111965, SAG0112_RS116685, 1154836.3.510_20.peg